Fatty acid oxidation in Parabacteroides goldsteinii DSM 19448 WAL 12034
Subsystem of AGORA2 Parabacteroides goldsteinii DSM 19448 WAL 12034, a genome-scale metabolic model of Parabacteroides goldsteinii DSM 19448 WAL 12034, version 2.01. It holds 3 reactions and 7 genes.
Reactions are grouped by the subsystem they have in other AGORA2 strains.

reaction | equation | compartment | EC | gene rule | PMID
Acetyl Coenzyme A Carboxylase | Acetyl-CoA + ATP + Bicarbonate => ADP + H+ + Malonyl-CoA + phosphate | cytoplasm | 6.4.1.2 | HMPREF1535_RS06025 or HMPREF1535_RS17950 | -
Malonyl Coenzyme A-Acp Transacylase | acyl carrier protein + Malonyl-CoA <=> CoA + Malonyl-[acyl-carrier protein] | cytoplasm | 2.3.1.85 | HMPREF1535_RS14625 | -
Acetyl Coenzyme A Acp Transacylase | acyl carrier protein + Acetyl-CoA <=> Acetyl-ACP + CoA | cytoplasm | 2.3.1.38 | HMPREF1535_RS07445 and (HMPREF1535_RS13925 or HMPREF1535_RS14910 or HMPREF1535_RS12280) | -

Genes: HMPREF1535_RS06025, HMPREF1535_RS17950, HMPREF1535_RS07445, HMPREF1535_RS13925, HMPREF1535_RS14910, HMPREF1535_RS12280, HMPREF1535_RS14625